AGORA2 Klebsiella pneumoniae 646 1568: Ascorbate and aldarate metabolism
Organism: Klebsiella pneumoniae 646 1568
8 reactions and 15 genes.
Reactions are grouped by the subsystem they have in other AGORA2 strains.

1. L-ascorbate 6-phosphate lactonase (ASCBPL), EC 3.1.1.-
   L-ascorbate-6-phosphate + H2O => 3-keto-L-gulonate-6-phosphate + H+  (cytoplasm)
   Genes: J054_RS12975

2. 2,5-diketo-D-gluconate reductase (NADPH) (DKGR)
   2,5-diketo-D-gluconate + H+ + NADPH <=> 5-Dehydro-D-gluconate + NADP+  (cytoplasm)
   Genes: WP_002908287.1 or WP_002908285.1

3. galactarate dehydratase (GALCTD), EC 4.2.1.42
   D-Galactarate => 5-Dehydro-4-deoxy-D-glucarate + H2O  (cytoplasm)
   Genes: J054_RS06575 or J054_RS10820 or WP_002883303.1 or J054_RS13220

4. 5-dehydro-4-deoxyglucarate aldolase (GLCRAL), EC 4.1.2.20
   5-Dehydro-4-deoxy-D-glucarate => 2-Hydroxy-3-oxopropanoate + Pyruvate  (cytoplasm)
   Genes: J054_RS06590

5. 2-dehydro-3-deoxyglucarate aldolase (EC 4.1.2.20) (2DH3DGLCA)
   2-Hydroxy-3-oxopropanoate + Pyruvate <=> 2-Dehydro-3-deoxy-D-glucarate  (cytoplasm)
   Genes: J054_RS06590

6. glucarate dehydratase (GLCRD), EC 4.2.1.40
   D-glucarate(2-) => 5-Dehydro-4-deoxy-D-glucarate + H2O  (cytoplasm)
   Genes: WP_002915223.1 or WP_002915224.1 or J054_RS08250 or WP_002892496.1 or WP_002886970.1

7. D-glucarate hydro-lyase (GLCRHL), EC 4.2.1.40
   D-glucarate(2-) => 2-Dehydro-3-deoxy-D-glucarate + H2O  (cytoplasm)
   Genes: J054_RS08250 or WP_002915224.1 or WP_002915223.1 or WP_002886970.1 or WP_002892496.1

8. L-Gulono-1,4-lactone lactonohydrolase (LGCN14LACH)
   L-gulono-1,4-lactone + H2O <=> L-gulonate + H+  (cytoplasm)
   Genes: WP_002910438.1 or WP_002889433.1